A KEGG organism pathway
Organism: Actinoplanes sp. SE50/110 (Prokaryotes > Bacteria > Actinomycetota > Actinoplanes)
Genes are placed on KEGG's reference pathway by orthology. The organism may not use every step.

[Reaction sequence 1]
Step 1: Pimeloyl-[acyl-carrier protein] => 8-Amino-7-oxononanoate. Pimeloyl-[acyl-carrier protein] + L-Alanine <=> 8-Amino-7-oxononanoate + Acyl-carrier protein + CO2 (R10124, EC 2.3.1.47). Catalysed by 8-amino-7-oxononanoate synthase: bioF (ACPL_7042).
Step 2: New starting compound: Pimeloyl-CoA => 8-Amino-7-oxononanoate. Pimeloyl-CoA + L-Alanine <=> 8-Amino-7-oxononanoate + CoA + CO2 (R03210, EC 2.3.1.47). Catalysed by 8-amino-7-oxononanoate synthase: bioF.
Step 3: 8-Amino-7-oxononanoate => 7,8-Diaminononanoate. S-Adenosyl-L-methionine + 8-Amino-7-oxononanoate <=> S-Adenosyl-4-methylthio-2-oxobutanoate + 7,8-Diaminononanoate (R03231, EC 2.6.1.62). Catalysed by adenosylmethionine---8-amino-7-oxononanoate aminotransferase: bioA (ACPL_6472).
Step 4: 7,8-Diaminononanoate => Dethiobiotin. ATP + 7,8-Diaminononanoate + CO2 <=> ADP + Orthophosphate + Dethiobiotin (R03182, EC 6.3.3.3). Catalysed by dethiobiotin synthetase: bioD (ACPL_7041).
Step 5: Dethiobiotin => Biotin. Dethiobiotin + Sulfur donor + 2 S-Adenosyl-L-methionine + 2 e- + 2 H+ <=> Biotin + 2 L-Methionine + 2 5'-Deoxyadenosine (R01078, EC 2.8.1.6). Catalysed by biotin synthase: bioB (ACPL_7043).

[Further reactions]
Malonyl-[acp] methyl ester => 3-Ketoglutaryl-[acp] methyl ester. Malonyl-[acp] methyl ester + Malonyl-[acyl-carrier protein] <=> 3-Ketoglutaryl-[acp] methyl ester + CO2 + Acyl-carrier protein (R10115, EC 2.3.1.179). Catalysed by 3-oxoacyl-[acyl-carrier-protein] synthase II: fabF (ACPL_1522), fabF (ACPL_5028), pks3A (ACPL_6147).
3-Ketoglutaryl-[acp] methyl ester => 3-Hydroxyglutaryl-[acp] methyl ester. 3-Ketoglutaryl-[acp] methyl ester + NADPH + H+ <=> 3-Hydroxyglutaryl-[acp] methyl ester + NADP+ (R10116, EC 1.1.1.100). Catalysed by 3-oxoacyl-[acyl-carrier protein] reductase: ACPL_1893, ACPL_2419, fabG (ACPL_2769), ACPL_2816, fabG (ACPL_3900), fabG (ACPL_5498), fabG (ACPL_5734), fabG (ACPL_7517), fabG (ACPL_7831).
Glutaryl-[acp] methyl ester => 3-Ketopimeloyl-[acp] methyl ester. Glutaryl-[acp] methyl ester + Malonyl-[acyl-carrier protein] <=> 3-Ketopimeloyl-[acp] methyl ester + CO2 + Acyl-carrier protein (R10119, EC 2.3.1.179). Catalysed by 3-oxoacyl-[acyl-carrier-protein] synthase II: fabF, pks3A.
3-Ketopimeloyl-[acp] methyl ester => 3-Hydroxypimeloyl-[acp] methyl ester. 3-Ketopimeloyl-[acp] methyl ester + NADPH + H+ <=> 3-Hydroxypimeloyl-[acp] methyl ester + NADP+ (R10120, EC 1.1.1.100). Catalysed by 3-oxoacyl-[acyl-carrier protein] reductase: ACPL_1893, ACPL_2419, fabG, ACPL_2816.
8-Amino-7-(carboxyamino)nonanoate => Dethiobiotin. 8-Amino-7-(carboxyamino)nonanoate + ATP <=> Dethiobiotin + ADP + Orthophosphate (R12934, EC 6.3.3.3). Catalysed by dethiobiotin synthetase: bioD.
Biotin => Biotinyl-5'-AMP. ATP + Biotin <=> Diphosphate + Biotinyl-5'-AMP (R01074, EC 6.3.4.15). Catalysed by BirA family transcriptional regulator, biotin operon repressor / biotin---[acetyl-CoA-carboxylase] ligase: birA (ACPL_7716).
Biotinyl-5'-AMP => Holo-[carboxylase]. Biotinyl-5'-AMP + Apo-[carboxylase] <=> AMP + Holo-[carboxylase] (R05145, EC 6.3.4.15). Catalysed by BirA family transcriptional regulator, biotin operon repressor / biotin---[acetyl-CoA-carboxylase] ligase: birA.

[Compounds on the reference map, across all species]
L-Lysine; Urea; Biotin; 7,8-Diaminononanoate; Pimeloyl-CoA; 8-Amino-7-oxononanoate; Malonyl-[acyl-carrier protein]; Biotinyl-CoA; Dethiobiotin; Pimelate; Biocytin; Biotinyl-5'-AMP; Holo-[carboxylase]; Malonyl-[acp] methyl ester; Pimeloyl-[acyl-carrier protein]; Pimeloyl-[acyl-carrier protein] methyl ester; 3-Ketoglutaryl-[acp] methyl ester; 3-Hydroxyglutaryl-[acp] methyl ester; Enoylglutaryl-[acp] methyl ester; Glutaryl-[acp] methyl ester; 3-Ketopimeloyl-[acp] methyl ester; 3-Hydroxypimeloyl-[acp] methyl ester; Enoylpimeloyl-[acp] methyl ester; Bisnorbiotin; Tetranorbiotin; Biotin sulfoxide; Biotin sulfone; Long-chain acyl-[acyl-carrier protein]; 8-Amino-7-(carboxyamino)nonanoate

The pathway described above: Biotin metabolism - Actinoplanes sp. SE50/110
KEGG pathway ase00780
Class: Metabolism > Metabolism of cofactors and vitamins

Biotin (vitamin H or vitamin B7) is the essential cofactor of biotin-dependent carboxylases, such as pyruvate carboxylase and acetyl-CoA carboxylase. Mammals cannot synthesize biotin, while in bacteria, fungi, and plants it is synthesized from pimelate thioester through different pathways. In E. coli and many organisms, pimelate thioester is derived from malonyl-ACP. The pathway starts with the methylation to malonyl-ACP methyl ester, followed by the fatty acid chain elongation cycle to form pimeloyl-ACP methyl ester, which is then demethylated to form pimeloyl-ACP. Pimeloyl-ACP is converted to biotin through the final four steps in the biotin bicyclic ring assembly, which are conserved among biotin-producing organisms. In B. subtilis, biotin is derived from pimeloyl-ACP formed by oxidative cleavage of long-chain acyl-ACPs. Some bacteria synthesize biotin from pimeloyl-CoA derived from pimelate. Biotin is covalently attached to biotin-dependent carboxylase by biotin protein ligase, also known as holocarboxylase synthase in mammals, to form an active holocarboxylase. After degradation of the biotinylated carboxylase into biocytin, it is further degraded by biotinidase to release free biotin, which is recycled in holocarboxylase synthesis. Biotin is catabolized by beta-oxidation of the valeric acid side chain or oxidation of sulfur in the heterocyclic ring.

[Modules complete in this genome]
Biotin biosynthesis, pimeloyl-ACP/CoA => biotin (M00123)

[Related pathways]
Fatty acid biosynthesis; Lysine degradation
